One subsystem of P1_F2 (Mvgnu/glyclact), a genome-scale metabolic model of an organism or community that the file does not name: 391 reactions and 338 genes (part 3 of 3).
The model file names no subsystems; reactions are grouped by the subsystem or pathway that their identifiers have in BiGG, VMH, KEGG or MetaCyc, so a group may be only a fragment of its pathway.

256. Phosphatidylglycerophosphate transport via ABC system (n-C18:0, periplasm)
   ATP [cytosol] + H2O [cytosol] + Phosphatidylglycerophosphate (dioctadecanoyl, n-C18:0) [cytosol] -> ADP [cytosol] + H+ [cytosol] + Phosphatidylglycerophosphate (dioctadecanoyl, n-C18:0) [periplasm] + Phosphate [cytosol]
   Genes: HKFHAEKI_01109 or HKFHAEKI_02564
   MetaNetX MNXR102555

257. Phosphatidylglycerophosphate transport via ABC system (n-C18:1, periplasm)
   ATP [cytosol] + H2O [cytosol] + Phosphatidylglycerophosphate (dioctadec-11-enoyl, n-C18:1) [cytosol] -> ADP [cytosol] + H+ [cytosol] + Phosphatidylglycerophosphate (dioctadec-11-enoyl, n-C18:1) [periplasm] + Phosphate [cytosol]
   Genes: HKFHAEKI_01109 or HKFHAEKI_02564
   MetaNetX MNXR102558

258. Protoheme transport via ABC system  periplasm to cytosol
   ATP [cytosol] + H2O [cytosol] + Protoheme [periplasm] -> ADP [cytosol] + H+ [cytosol] + Protoheme [cytosol] + Phosphate [cytosol]
   Genes: HKFHAEKI_02218 and HKFHAEKI_02219 and HKFHAEKI_02220

259. Pantothenate sodium symporter (periplasm)
   Sodium [periplasm] + (R)-Pantothenate [periplasm] -> Sodium [cytosol] + (R)-Pantothenate [cytosol]
   Genes: HKFHAEKI_04056
   Rhea 29927, 29928; MetaNetX MNXR103054

260. Propanal transport via channel (periplasm)
   Propanal [cytosol] <-> Propanal [periplasm]
   MetaNetX MNXR103071

261. Na+/Propionate symporter (periplasm)
   Sodium [periplasm] + Propionate (n-C3:0) [periplasm] -> Sodium [cytosol] + Propionate (n-C3:0) [cytosol]
   Genes: HKFHAEKI_00976
   MetaNetX MNXR103093

262. 3-phenylpropionate transport via proton symport, reversible (periplasm)
   H+ [periplasm] + Phenylpropanoate [periplasm] -> H+ [cytosol] + Phenylpropanoate [cytosol]
   Genes: HKFHAEKI_03792
   MetaNetX MNXR103135

263. Pyrrolo quinoline quinone transport inner membrane
   Reduced pyrroloquinoline-quinone [cytosol] <-> Reduced pyrroloquinoline-quinone [periplasm]

264. Pyrrolo quinoline quinone transport inner membrane
   Pyrroloquinoline-quinone [cytosol] <-> Pyrroloquinoline-quinone [periplasm]

265. L-Prolinylglycine (Pro-Gly) transport via ABC system (periplasm)
   ATP [cytosol] + H2O [cytosol] + L-Prolinylglycine [periplasm] -> ADP [cytosol] + H+ [cytosol] + Phosphate [cytosol] + L-Prolinylglycine [cytosol]
   Genes: (HKFHAEKI_02426 and HKFHAEKI_02427 and HKFHAEKI_02429 and HKFHAEKI_02430) or (HKFHAEKI_02711 and HKFHAEKI_02712 and HKFHAEKI_02713 and HKFHAEKI_02715) or (HKFHAEKI_02426 and HKFHAEKI_02427 and HKFHAEKI_02429 and HKFHAEKI_02430 and HKFHAEKI_02560) or (HKFHAEKI_02711 and HKFHAEKI_02712 and HKFHAEKI_02713 and HKFHAEKI_02714 and HKFHAEKI_02715)
   MetaNetX MNXR103190

266. L-proline transport via ABC system (periplasm)
   ATP [cytosol] + H2O [cytosol] + L-Proline [periplasm] -> ADP [cytosol] + H+ [cytosol] + Phosphate [cytosol] + L-Proline [cytosol]
   Genes: (HKFHAEKI_04471 and HKFHAEKI_04472) or (HKFHAEKI_02374 and HKFHAEKI_02375 and HKFHAEKI_02376) or (HKFHAEKI_02374 and HKFHAEKI_02376 and HKFHAEKI_02377) or (HKFHAEKI_04471 and HKFHAEKI_04472 and HKFHAEKI_04473) or (HKFHAEKI_04067 and HKFHAEKI_04068 and HKFHAEKI_04069 and HKFHAEKI_04070)
   Rhea 29815, 29816; MetaNetX MNXR103210

267. L-proline reversible transport via proton symport (periplasm)
   H+ [periplasm] + L-Proline [periplasm] -> H+ [cytosol] + L-Proline [cytosol]
   Genes: HKFHAEKI_01521 or HKFHAEKI_02511 or HKFHAEKI_04075
   Rhea 28963, 28964; MetaNetX MNXR103211

268. Na+/Proline-L symporter (periplasm)
   Sodium [periplasm] + L-Proline [periplasm] -> Sodium [cytosol] + L-Proline [cytosol]
   Genes: HKFHAEKI_00976
   Rhea 28967, 28968; MetaNetX MNXR103197

269. Pseudouridine transport via permease
   Pseudouridine [periplasm] -> Pseudouridine [cytosol]

270. Putrescine transport via ABC system (periplasm), EC 3.6.3.31
   ATP [cytosol] + H2O [cytosol] + Putrescine [periplasm] -> ADP [cytosol] + H+ [cytosol] + Phosphate [cytosol] + Putrescine [cytosol]
   Genes: HKFHAEKI_01846 or (HKFHAEKI_01185 and HKFHAEKI_01187) or (HKFHAEKI_02963 and HKFHAEKI_02964) or (HKFHAEKI_02963 and HKFHAEKI_02964 and HKFHAEKI_02966) or (HKFHAEKI_00869 and HKFHAEKI_00870 and HKFHAEKI_00871 and HKFHAEKI_00872) or (HKFHAEKI_01185 and HKFHAEKI_01186 and HKFHAEKI_01187 and HKFHAEKI_01188) or (HKFHAEKI_02963 and HKFHAEKI_02964 and HKFHAEKI_02965 and HKFHAEKI_02966)
   Rhea 29995, 29996; MetaNetX MNXR103338

271. Putrescine/ornithine antiporter (periplasm)
   Ornithine [cytosol] + Putrescine [periplasm] <-> Ornithine [periplasm] + Putrescine [cytosol]
   Genes: HKFHAEKI_03726
   Rhea 28827, 28828; MetaNetX MNXR103336

272. Arginine/ornithine antiporter (periplasm)
   L-Arginine [periplasm] + Ornithine [cytosol] <-> L-Arginine [cytosol] + Ornithine [periplasm]
   Genes: HKFHAEKI_02336
   Rhea 34991, 34992; MetaNetX MNXR95946

273. L-arginine transport out via proton antiport (cytoplasm to periplasm)
   L-Arginine [cytosol] + H+ [periplasm] -> L-Arginine [periplasm] + H+ [cytosol]
   Genes: HKFHAEKI_01891
   MetaNetX MNXR95954

274. L-arginine transport via ABC system (periplasm), EC 3.6.3.21
   L-Arginine [periplasm] + ATP [cytosol] + H2O [cytosol] -> ADP [cytosol] + L-Arginine [cytosol] + H+ [cytosol] + Phosphate [cytosol]
   Genes: HKFHAEKI_01176 or HKFHAEKI_02990 or (HKFHAEKI_01009 and HKFHAEKI_01010) or (HKFHAEKI_01011 and HKFHAEKI_03136) or (HKFHAEKI_00044 and HKFHAEKI_00046 and HKFHAEKI_00047 and HKFHAEKI_00048) or (HKFHAEKI_04067 and HKFHAEKI_04068 and HKFHAEKI_04069 and HKFHAEKI_04070) or (HKFHAEKI_01176 and HKFHAEKI_01177 and HKFHAEKI_01178 and HKFHAEKI_01179 and HKFHAEKI_01180)
   Rhea 29879, 29880; MetaNetX MNXR95952

275. Ornithine transport via ABC system (periplasm), EC 3.6.3.21
   ATP [cytosol] + H2O [cytosol] + Ornithine [periplasm] -> ADP [cytosol] + H+ [cytosol] + Ornithine [cytosol] + Phosphate [cytosol]
   Genes: HKFHAEKI_01009 or HKFHAEKI_02990 or (HKFHAEKI_01011 and HKFHAEKI_03136) or (HKFHAEKI_00044 and HKFHAEKI_00046 and HKFHAEKI_00047 and HKFHAEKI_00048)
   Rhea 29883, 29884; MetaNetX MNXR102222

276. Putrescine transport in via proton symport
   H+ [periplasm] + Putrescine [periplasm] -> H+ [cytosol] + Putrescine [cytosol]
   Genes: HKFHAEKI_00303 or HKFHAEKI_03726
   Rhea 28891, 28892; MetaNetX MNXR103340

277. Pyridoxamine import
   Pyridoxamine [periplasm] -> Pyridoxamine [cytosol]
   Rhea 28466, 28467; MetaNetX MNXR103358

278. Pyridoxine import
   Pyridoxine [periplasm] -> Pyridoxine [cytosol]
   Rhea 28470, 28471; MetaNetX MNXR103364

279. Pyridoxal import
   Pyridoxal [periplasm] -> Pyridoxal [cytosol]
   Rhea 28462, 28463; MetaNetX MNXR103370

280. Pyruvate reversible transport via proton symport (periplasm)
   H+ [periplasm] + Pyruvate [periplasm] -> H+ [cytosol] + Pyruvate [cytosol]
   MetaNetX MNXR103385

281. P methyltoluene passive diffusion
   P-methyltoluene [periplasm] -> P-methyltoluene [cytosol]
   MetaNetX MNXR103388

282. Quinate transport (periplasm)
   Quinate [periplasm] <-> Quinate [cytosol]
   Rhea 35195, 35196; MetaNetX MNXR103397

283. Quinateproton symport transport
   H+ [periplasm] + Quinate [periplasm] -> H+ [cytosol] + Quinate [cytosol]
   Genes: HKFHAEKI_02404
   MetaNetX MNXR103399

284. R 3 Hydroxy acid transport diffusion C121d6   periplasm
   3 Hydroxydodecanoic 6 en acid [periplasm] <-> 3 Hydroxydodecanoic 6 en acid [cytosol]

285. D-ribose transport via ABC system (periplasm), EC 3.6.3.17
   ATP [cytosol] + H2O [cytosol] + D-Ribose [periplasm] -> ADP [cytosol] + H+ [cytosol] + Phosphate [cytosol] + D-Ribose [cytosol]
   Genes: HKFHAEKI_03647 or (HKFHAEKI_00544 and HKFHAEKI_00998) or (HKFHAEKI_01334 and HKFHAEKI_04207) or (HKFHAEKI_01726 and HKFHAEKI_01727) or (HKFHAEKI_03648 and HKFHAEKI_04104) or (HKFHAEKI_01725 and HKFHAEKI_01726 and HKFHAEKI_01728) or (HKFHAEKI_04098 and HKFHAEKI_04099 and HKFHAEKI_04100) or (HKFHAEKI_01725 and HKFHAEKI_01726 and HKFHAEKI_01727 and HKFHAEKI_01728) or (HKFHAEKI_02937 and HKFHAEKI_02938 and HKFHAEKI_02939 and HKFHAEKI_02940)
   Rhea 29903, 29904; MetaNetX MNXR104034

286. L-rhamnose transport via proton symport (periplasm)
   H+ [periplasm] + L-Rhamnose [periplasm] -> H+ [cytosol] + L-Rhamnose [cytosol]
   Genes: HKFHAEKI_04340
   Rhea 29947, 29948; MetaNetX MNXR104041

287. Salmochelin S4 transport via ABC system periplasm
   ATP [cytosol] + H2O [cytosol] + Salmochelin-S4 [cytosol] -> ADP [cytosol] + H+ [cytosol] + Phosphate [cytosol] + Salmochelin-S4 [periplasm]
   Genes: HKFHAEKI_03166
   MetaNetX MNXR104260

288. Shikimate transport in via proton symport (periplasm)
   H+ [periplasm] + Shikimate [periplasm] -> H+ [cytosol] + Shikimate [cytosol]
   Genes: HKFHAEKI_00399 or HKFHAEKI_02404
   Rhea 28971, 28972; MetaNetX MNXR104393

289. Sulfite transport via ABC system (periplasm)
   ATP [cytosol] + H2O [cytosol] + Sulfite [periplasm] -> ADP [cytosol] + H+ [cytosol] + Phosphate [cytosol] + Sulfite [cytosol]
   Genes: HKFHAEKI_02163 or HKFHAEKI_02385
   MetaNetX MNXR104458

290. Sulfate transport via sodium symport
   Sodium [periplasm] + Sulfate [periplasm] -> Sodium [cytosol] + Sulfate [cytosol]
   Genes: HKFHAEKI_00067

291. Sulfoacetate transport via ABC system (periplasm)
   ATP [cytosol] + H2O [cytosol] + Sulfoacetate [periplasm] -> ADP [cytosol] + H+ [cytosol] + Phosphate [cytosol] + Sulfoacetate [cytosol]
   Genes: HKFHAEKI_01087 or HKFHAEKI_02384 or HKFHAEKI_02385 or (HKFHAEKI_01087 and HKFHAEKI_01089) or (HKFHAEKI_01087 and HKFHAEKI_01090) or (HKFHAEKI_01087 and HKFHAEKI_01089 and HKFHAEKI_01090)
   MetaNetX MNXR104645

292. D-tartrate transport via proton symport (3 H) (periplasm)
   3 H+ [periplasm] + D-tartrate [periplasm] -> 3 H+ [cytosol] + D-tartrate [cytosol]
   Genes: HKFHAEKI_00562
   MetaNetX MNXR104725

293. Taurine transport via ABC system (periplasm), EC 3.6.3.36
   ATP [cytosol] + H2O [cytosol] + Taurine [periplasm] -> ADP [cytosol] + H+ [cytosol] + Phosphate [cytosol] + Taurine [cytosol]
   Genes: HKFHAEKI_02384 or HKFHAEKI_02385 or (HKFHAEKI_02477 and HKFHAEKI_02478 and HKFHAEKI_02479)
   Rhea 14613, 14614; MetaNetX MNXR104732

294. Thiocyanate transport via diffusion  periplasm to periplasm
   Thiocyanate [periplasm] <-> Thiocyanate [cytosol]
   Genes: none (spontaneous)

295. Thymidine transport in via proton symport (periplasm)
   H+ [periplasm] + Thymidine [periplasm] -> H+ [cytosol] + Thymidine [cytosol]
   Genes: HKFHAEKI_00003 or HKFHAEKI_00974 or HKFHAEKI_01937
   Rhea 29955, 29956; MetaNetX MNXR104818

296. Thiamine transport via ABC system (periplasm)
   ATP [cytosol] + H2O [cytosol] + Thiamin [periplasm] -> ADP [cytosol] + H+ [cytosol] + Phosphate [cytosol] + Thiamin [cytosol]
   Genes: HKFHAEKI_01475 and HKFHAEKI_01476 and HKFHAEKI_01477
   MetaNetX MNXR138862

297. Thymine transport out via proton antiport (periplasm)
   H+ [periplasm] + Thymine [cytosol] -> H+ [cytosol] + Thymine [periplasm]
   MetaNetX MNXR104854

298. Trinitrotoluene transport via diffusion  periplasm to cytosol  irreversible
   2 4 6 Trinitrotoluene [periplasm] -> 2 4 6 Trinitrotoluene [cytosol]

299. Tetracycline transport
   H+ [periplasm] + Tetracycline [periplasm] -> H+ [cytosol] + Tetracycline [cytosol]

300. Uric acid transporter
   H+ [periplasm] + Urate [periplasm] -> H+ [cytosol] + Urate [cytosol]

301. Urea transport via facilitate diffusion (periplasm)
   Urea [periplasm] <-> Urea [cytosol]
   Genes: HKFHAEKI_04359
   Rhea 32799, 32800; MetaNetX MNXR105156

302. Uridine transport in via proton symport (periplasm)
   H+ [periplasm] + Uridine [periplasm] -> H+ [cytosol] + Uridine [cytosol]
   Genes: HKFHAEKI_00003 or HKFHAEKI_01937
   Rhea 29951, 29952; MetaNetX MNXR105166

303. Vanillateproton symport transport
   H+ [periplasm] + Vanillate [periplasm] -> H+ [cytosol] + Vanillate [cytosol]
   Genes: HKFHAEKI_00933
   MetaNetX MNXR105192

304. Vanillinproton symport transport
   H+ [periplasm] + Vanillin [periplasm] -> H+ [cytosol] + Vanillin [cytosol]
   Genes: HKFHAEKI_00933
   MetaNetX MNXR105211

305. Xanthine transport in via proton symport (periplasm)
   H+ [periplasm] + Xanthine [periplasm] -> H+ [cytosol] + Xanthine [cytosol]
   Genes: HKFHAEKI_02824
   Rhea 29663, 29664; MetaNetX MNXR105227

306. Xanthine reversible transport (periplasm)
   Xanthine [periplasm] <-> Xanthine [cytosol]
   MetaNetX MNXR105226

307. Xanthosine transport via proton symport (periplasm)
   H+ [periplasm] + Xanthosine [periplasm] -> H+ [cytosol] + Xanthosine [cytosol]
   Genes: HKFHAEKI_03910
   Rhea 28939, 28940; MetaNetX MNXR105246

308. L-xylulose transport in via proton symport (periplasm)
   H+ [periplasm] + L-Xylulose [periplasm] -> H+ [cytosol] + L-Xylulose [cytosol]
   MetaNetX MNXR138930

309. D-xylose transport via ABC system (periplasm)
   ATP [cytosol] + H2O [cytosol] + D-Xylose [periplasm] -> ADP [cytosol] + H+ [cytosol] + Phosphate [cytosol] + D-Xylose [cytosol]
   Genes: HKFHAEKI_02742 or (HKFHAEKI_02742 and HKFHAEKI_02743 and HKFHAEKI_02744)
   Rhea 29899, 29900; MetaNetX MNXR105268

310. Zinc transport out via antiport (periplasm)
   H+ [periplasm] + Potassium [periplasm] + Zinc [cytosol] -> H+ [cytosol] + Potassium [cytosol] + Zinc [periplasm]
   Genes: HKFHAEKI_04536
   MetaNetX MNXR105279

311. 4-hydroxybenzoate transport out via antiporter
   4-Hydroxybenzoate [cytosol] + H+ [periplasm] -> 4-Hydroxybenzoate [periplasm] + H+ [cytosol]
   Genes: HKFHAEKI_04036 and HKFHAEKI_04037

312. UHBZ1t LPAREN pp RPAREN
   4-Hydroxybenzoate [periplasm] + H+ [periplasm] -> 4-Hydroxybenzoate [cytosol] + H+ [cytosol]
   Genes: HKFHAEKI_02778
   MetaNetX MNXR105109

313. Autoinducer-2 ABC transporter
   ATP [cytosol] + H2O [cytosol] + (2R,4S)-2-methyl-2,3,3,4-tetrahydroxytetrahydrofuran [periplasm] -> ADP [cytosol] + H+ [cytosol] + (2R,4S)-2-methyl-2,3,3,4-tetrahydroxytetrahydrofuran [cytosol] + Phosphate [cytosol]
   Genes: HKFHAEKI_02066 and HKFHAEKI_02067 and HKFHAEKI_02068 and HKFHAEKI_02069

314. Quorum signal AI-2 exporter
   (2R,4S)-2-methyl-2,3,3,4-tetrahydroxytetrahydrofuran [cytosol] -> (2R,4S)-2-methyl-2,3,3,4-tetrahydroxytetrahydrofuran [periplasm]
   Genes: HKFHAEKI_02361

315. L-alanine transport via ABC system (periplasm)
   L-Alanine [periplasm] + ATP [cytosol] + H2O [cytosol] -> ADP [cytosol] + L-Alanine [cytosol] + H+ [cytosol] + Phosphate [cytosol]
   Genes: (HKFHAEKI_03258 and HKFHAEKI_03262 and HKFHAEKI_03263 and HKFHAEKI_03264) or (HKFHAEKI_03258 and HKFHAEKI_03261 and HKFHAEKI_03262 and HKFHAEKI_03263 and HKFHAEKI_03264)
   MetaNetX MNXR95703

316. L-alanine export via facilited diffusion
   L-Alanine [cytosol] -> L-Alanine [periplasm]
   Genes: HKFHAEKI_04464

317. L-alanine transport in via proton symport (periplasm)
   L-Alanine [periplasm] + H+ [periplasm] -> L-Alanine [cytosol] + H+ [cytosol]
   Genes: HKFHAEKI_01753 or HKFHAEKI_04625
   Rhea 29443, 29444; MetaNetX MNXR95704

318. L-alanine transport in via sodium symport (periplasm)
   L-Alanine [periplasm] + Sodium [periplasm] -> L-Alanine [cytosol] + Sodium [cytosol]
   Genes: HKFHAEKI_01524
   Rhea 29283, 29284; MetaNetX MNXR95692

319. L-arabinose transport via ABC system (periplasm), EC 3.6.3.17
   L-Arabinose [periplasm] + ATP [cytosol] + H2O [cytosol] -> ADP [cytosol] + L-Arabinose [cytosol] + H+ [cytosol] + Phosphate [cytosol]
   Genes: (HKFHAEKI_00565 and HKFHAEKI_00566 and HKFHAEKI_00567) or (HKFHAEKI_00565 and HKFHAEKI_00567 and HKFHAEKI_03837)
   MetaNetX MNXR95935

320. L-arabinose transport via proton antiport (periplasm)
   L-Arabinose [cytosol] + H+ [periplasm] -> L-Arabinose [periplasm] + H+ [cytosol]
   Genes: HKFHAEKI_02287 or HKFHAEKI_02416 or HKFHAEKI_03104
   MetaNetX MNXR95937

321. L-arabinose transport via proton symport (periplasm)
   L-Arabinose [periplasm] + H+ [periplasm] -> L-Arabinose [cytosol] + H+ [cytosol]
   Genes: HKFHAEKI_01829
   MetaNetX MNXR95936

322. Lysine/Cadaverine antiporter (periplasm)
   1,5-Diaminopentane [cytosol] + H+ [periplasm] + L-Lysine [periplasm] -> 1,5-Diaminopentane [periplasm] + H+ [cytosol] + L-Lysine [cytosol]
   MetaNetX MNXR96445

323. L-lysine transport out via proton antiport (cytoplasm to periplasm)
   H+ [periplasm] + L-Lysine [cytosol] -> H+ [cytosol] + L-Lysine [periplasm]
   Genes: HKFHAEKI_01147 or HKFHAEKI_01891 or HKFHAEKI_02464
   MetaNetX MNXR101267

324. L-lysine transport via ABC system (periplasm), EC 3.6.3.21
   ATP [cytosol] + H2O [cytosol] + L-Lysine [periplasm] -> ADP [cytosol] + H+ [cytosol] + L-Lysine [cytosol] + Phosphate [cytosol]
   Genes: HKFHAEKI_01009 or HKFHAEKI_02266 or HKFHAEKI_02990 or (HKFHAEKI_01009 and HKFHAEKI_01010) or (HKFHAEKI_01011 and HKFHAEKI_03136) or (HKFHAEKI_00044 and HKFHAEKI_00046 and HKFHAEKI_00047 and HKFHAEKI_00048)
   Rhea 29887, 29888; MetaNetX MNXR101265

325. L-lysine transport in via proton symport (periplasm)
   H+ [periplasm] + L-Lysine [periplasm] -> H+ [cytosol] + L-Lysine [cytosol]
   Genes: HKFHAEKI_00160
   Rhea 28911, 28912; MetaNetX MNXR101266

326. Choline transport via ABC system (periplasm)
   ATP [cytosol] + Choline [periplasm] + H2O [cytosol] -> ADP [cytosol] + Choline [cytosol] + H+ [cytosol] + Phosphate [cytosol]
   Genes: (HKFHAEKI_00187 and HKFHAEKI_00188 and HKFHAEKI_00189) or (HKFHAEKI_02374 and HKFHAEKI_02375 and HKFHAEKI_02376) or (HKFHAEKI_02374 and HKFHAEKI_02376 and HKFHAEKI_02377) or (HKFHAEKI_00186 and HKFHAEKI_00187 and HKFHAEKI_00188 and HKFHAEKI_00189)
   Rhea 38715, 38716; MetaNetX MNXR96691

327. Choline transport via proton antiport (periplasm)
   Choline [cytosol] + H+ [periplasm] -> Choline [periplasm] + H+ [cytosol]
   Genes: HKFHAEKI_04736

328. Choline transport via proton symport (periplasm)
   Choline [periplasm] + H+ [periplasm] -> Choline [cytosol] + H+ [cytosol]
   Genes: HKFHAEKI_03619
   Rhea 28843, 28844; MetaNetX MNXR96692

329. Citrate transport out via proton antiport (periplasm)
   Citrate [cytosol] + H+ [periplasm] -> Citrate [periplasm] + H+ [cytosol]
   MetaNetX MNXR96747

330. Citrate proton symport periplasm
   Citrate [periplasm] + H+ [periplasm] -> Citrate [cytosol] + H+ [cytosol]
   Genes: HKFHAEKI_00473
   Rhea 32123, 32124; MetaNetX MNXR96746

331. Citrate transport periplasm
   Citrate [periplasm] -> Citrate [cytosol]
   Genes: HKFHAEKI_00095 and HKFHAEKI_00096 and HKFHAEKI_00097
   Rhea 33183, 33184; MetaNetX MNXR96756

332. D-carnitine transport via ABC system (periplasm)
   ATP [cytosol] + D-Carnitine [periplasm] + H2O [cytosol] -> ADP [cytosol] + D-Carnitine [cytosol] + H+ [cytosol] + Phosphate [cytosol]
   Genes: (HKFHAEKI_04471 and HKFHAEKI_04472) or (HKFHAEKI_04471 and HKFHAEKI_04472 and HKFHAEKI_04473)
   MetaNetX MNXR96902

333. L-carnitine/D-carnitine antiporter (periplasm)
   D-Carnitine [cytosol] + L-Carnitine [periplasm] -> D-Carnitine [periplasm] + L-Carnitine [cytosol]
   MetaNetX MNXR96909

334. D-carnitine outward transport (H+ antiport)
   D-Carnitine [periplasm] + H+ [periplasm] -> D-Carnitine [cytosol] + H+ [cytosol]
   Genes: HKFHAEKI_01521 or HKFHAEKI_04075
   MetaNetX MNXR96903

335. L-cysteine export via ABC system (cytoplasm to periplasm), EC 3.6.3.21
   ATP [cytosol] + L-Cysteine [cytosol] + H2O [cytosol] -> ADP [cytosol] + L-Cysteine [periplasm] + H+ [cytosol] + Phosphate [cytosol]
   Genes: HKFHAEKI_01133 and HKFHAEKI_01134
   Rhea 29783, 29784; MetaNetX MNXR97026

336. L-cysteine uptake via ABC system (periplasm), EC 3.6.3.21
   ATP [cytosol] + L-Cysteine [periplasm] + H2O [cytosol] -> ADP [cytosol] + L-Cysteine [cytosol] + H+ [cytosol] + Phosphate [cytosol]
   Genes: (HKFHAEKI_00518 and HKFHAEKI_00520 and HKFHAEKI_00521) or (HKFHAEKI_01010 and HKFHAEKI_02267 and HKFHAEKI_02990)
   Rhea 29783, 29784; MetaNetX MNXR97025

337. L-cysteine export via facilitated transport
   L-Cysteine [cytosol] -> L-Cysteine [periplasm]
   Genes: HKFHAEKI_00487 or HKFHAEKI_03109 or HKFHAEKI_03127
   Rhea 29655, 29656; MetaNetX MNXR97029

338. D-arabinose transport via ABC system (periplasm)
   D Arabinose [periplasm] + ATP [cytosol] + H2O [cytosol] -> ADP [cytosol] + D Arabinose [cytosol] + H+ [cytosol] + Phosphate [cytosol]
   Genes: HKFHAEKI_00565 and HKFHAEKI_00566 and HKFHAEKI_00567
   MetaNetX MNXR95934

339. D-arabinose transport via proton antiport (periplasm)
   D Arabinose [cytosol] + H+ [periplasm] -> D Arabinose [periplasm] + H+ [cytosol]
   Genes: HKFHAEKI_02416 or HKFHAEKI_03104
   MetaNetX MNXR97149

340. D-arabinose transport via proton symport (periplasm)
   D Arabinose [periplasm] + H+ [periplasm] -> D Arabinose [cytosol] + H+ [cytosol]
   Genes: HKFHAEKI_01829
   MetaNetX MNXR97148

341. Iron (II) transport via ABC system (GTP) (periplasm)
   Fe2+ [periplasm] + GTP [cytosol] + H2O [cytosol] -> Fe2+ [cytosol] + GDP [cytosol] + H+ [cytosol] + Phosphate [cytosol]
   Genes: HKFHAEKI_03823
   MetaNetX MNXR99502

342. Iron(II) transport out via antiport (periplasm)
   Fe2+ [cytosol] + H+ [periplasm] + Potassium [periplasm] -> Fe2+ [periplasm] + H+ [cytosol] + Potassium [cytosol]
   Genes: HKFHAEKI_04536
   MetaNetX MNXR99507

343. Formate transport via proton symport (uptake only, periplasm)
   Formate [periplasm] + H+ [periplasm] -> Formate [cytosol] + H+ [cytosol]
   Genes: HKFHAEKI_01118
   MetaNetX MNXR99621

344. Formate transport via diffusion (cytoplasm to periplasm)
   Formate [cytosol] -> Formate [periplasm]
   Genes: HKFHAEKI_01118
   Rhea 29679, 29680; MetaNetX MNXR99620

345. Oxalate:Formate antiporter (periplasm)
   Formate [cytosol] + Oxalate [periplasm] <-> Formate [periplasm] + Oxalate [cytosol]
   Genes: HKFHAEKI_02718
   MetaNetX MNXR102242

346. Glycine betaine transport via ABC system (periplasm)
   ATP [cytosol] + Glycine betaine [periplasm] + H2O [cytosol] -> ADP [cytosol] + Glycine betaine [cytosol] + H+ [cytosol] + Phosphate [cytosol]
   Genes: (HKFHAEKI_00187 and HKFHAEKI_00188 and HKFHAEKI_00189) or (HKFHAEKI_02374 and HKFHAEKI_02375 and HKFHAEKI_02376) or (HKFHAEKI_02374 and HKFHAEKI_02376 and HKFHAEKI_02377) or (HKFHAEKI_04471 and HKFHAEKI_04472 and HKFHAEKI_04473) or (HKFHAEKI_00186 and HKFHAEKI_00187 and HKFHAEKI_00188 and HKFHAEKI_00189)
   Rhea 32783, 32784; MetaNetX MNXR100314

347. Glycine betaine transport via proton antiport (periplasm)
   Glycine betaine [cytosol] + H+ [periplasm] -> Glycine betaine [periplasm] + H+ [cytosol]
   Genes: HKFHAEKI_04736

348. Glycine betaine transport via proton symport (periplasm)
   Glycine betaine [periplasm] + H+ [periplasm] -> Glycine betaine [cytosol] + H+ [cytosol]
   Genes: HKFHAEKI_04075
   MetaNetX MNXR100315

349. Glycine transport in via proton symport (periplasm)
   Glycine [periplasm] + H+ [periplasm] -> Glycine [cytosol] + H+ [cytosol]
   Genes: HKFHAEKI_01753 or HKFHAEKI_04625
   Rhea 28899, 28900; MetaNetX MNXR100368

350. Glycine transport via facillitated diffusion
   Glycine [cytosol] <-> Glycine [periplasm]
   Genes: HKFHAEKI_04359

351. Glycine transport in via sodium symport (periplasm)
   Glycine [periplasm] + Sodium [periplasm] -> Glycine [cytosol] + Sodium [cytosol]
   Genes: HKFHAEKI_01524
   MetaNetX MNXR100351

352. Guanosine transport in via proton symport (periplasm)
   Guanosine [periplasm] + H+ [periplasm] -> Guanosine [cytosol] + H+ [cytosol]
   Genes: HKFHAEKI_01937
   MetaNetX MNXR100434

353. Guanosine transport out via proton antiport (periplasm)
   Guanosine [cytosol] + H+ [periplasm] -> Guanosine [periplasm] + H+ [cytosol]
   Genes: HKFHAEKI_02862

354. Glutathione export via ABC system (cytoplasm to periplasm)
   ATP [cytosol] + Reduced glutathione [cytosol] + H2O [cytosol] -> ADP [cytosol] + Reduced glutathione [periplasm] + H+ [cytosol] + Phosphate [cytosol]
   Genes: HKFHAEKI_02565 or (HKFHAEKI_01133 and HKFHAEKI_01134)
   Rhea 29787, 29788; MetaNetX MNXR100447

355. Reduced glutathione via ABC system (periplasm)
   ATP [cytosol] + Reduced glutathione [periplasm] + H2O [cytosol] -> ADP [cytosol] + Reduced glutathione [cytosol] + H+ [cytosol] + Phosphate [cytosol]
   Genes: HKFHAEKI_01212 and HKFHAEKI_01213 and HKFHAEKI_01214 and HKFHAEKI_01215
   Rhea 29787, 29788; MetaNetX MNXR100448

356. L-isoleucine transport via ABC system (periplasm)
   ATP [cytosol] + H2O [cytosol] + L-Isoleucine [periplasm] -> ADP [cytosol] + H+ [cytosol] + L-Isoleucine [cytosol] + Phosphate [cytosol]
   Genes: HKFHAEKI_01278 or (HKFHAEKI_03261 and HKFHAEKI_03264) or (HKFHAEKI_03258 and HKFHAEKI_03262 and HKFHAEKI_03263 and HKFHAEKI_03264) or (HKFHAEKI_04067 and HKFHAEKI_04068 and HKFHAEKI_04069 and HKFHAEKI_04070) or (HKFHAEKI_00549 and HKFHAEKI_00550 and HKFHAEKI_00551 and HKFHAEKI_00552 and HKFHAEKI_00553) or (HKFHAEKI_03258 and HKFHAEKI_03261 and HKFHAEKI_03262 and HKFHAEKI_03263 and HKFHAEKI_03264)
   Rhea 29819, 29820; MetaNetX MNXR100821

357. L-isoleucine transport out via proton antiport (periplasm)
   H+ [periplasm] + L-Isoleucine [cytosol] -> H+ [cytosol] + L-Isoleucine [periplasm]
   Genes: HKFHAEKI_04726

358. L-isoleucine reversible transport via proton symport (periplasm)
   H+ [periplasm] + L-Isoleucine [periplasm] -> H+ [cytosol] + L-Isoleucine [cytosol]
   Genes: HKFHAEKI_02510
   MetaNetX MNXR100822

359. Inosine transport in via proton symport (periplasm)
   H+ [periplasm] + Inosine [periplasm] -> H+ [cytosol] + Inosine [cytosol]
   Genes: HKFHAEKI_00003 or HKFHAEKI_01937 or HKFHAEKI_03910
   Rhea 29963, 29964; MetaNetX MNXR100850

360. Inosine transport out via proton antiport (perisplasm)
   H+ [periplasm] + Inosine [cytosol] -> H+ [cytosol] + Inosine [periplasm]
   Genes: HKFHAEKI_02862

361. Lactose transport via proton aniport (periplasm)
   H+ [periplasm] + Lactose [cytosol] -> H+ [cytosol] + Lactose [periplasm]
   Genes: HKFHAEKI_00153 or HKFHAEKI_01470 or HKFHAEKI_02287 or HKFHAEKI_02416 or HKFHAEKI_03104
   Rhea 28863, 28864; MetaNetX MNXR101026

362. Lactose transport via proton symport (periplasm)
   H+ [periplasm] + Lactose [periplasm] -> H+ [cytosol] + Lactose [cytosol]
   Genes: HKFHAEKI_04333
   Rhea 28867, 28868; MetaNetX MNXR101025

363. L-leucine transport via ABC system (periplasm)
   ATP [cytosol] + H2O [cytosol] + L-Leucine [periplasm] -> ADP [cytosol] + H+ [cytosol] + L-Leucine [cytosol] + Phosphate [cytosol]
   Genes: HKFHAEKI_01278 or (HKFHAEKI_03261 and HKFHAEKI_03264) or (HKFHAEKI_03258 and HKFHAEKI_03262 and HKFHAEKI_03263 and HKFHAEKI_03264) or (HKFHAEKI_03260 and HKFHAEKI_03262 and HKFHAEKI_03263 and HKFHAEKI_03264) or (HKFHAEKI_04067 and HKFHAEKI_04068 and HKFHAEKI_04069 and HKFHAEKI_04070) or (HKFHAEKI_00549 and HKFHAEKI_00550 and HKFHAEKI_00551 and HKFHAEKI_00552 and HKFHAEKI_00553) or (HKFHAEKI_03258 and HKFHAEKI_03261 and HKFHAEKI_03262 and HKFHAEKI_03263 and HKFHAEKI_03264) or (HKFHAEKI_03260 and HKFHAEKI_03261 and HKFHAEKI_03262 and HKFHAEKI_03263 and HKFHAEKI_03264)
   Rhea 29807, 29808; MetaNetX MNXR101054

364. L-leucine transport out via proton antiport (periplasm)
   H+ [periplasm] + L-Leucine [cytosol] -> H+ [cytosol] + L-Leucine [periplasm]
   Genes: HKFHAEKI_03381 or HKFHAEKI_04726

365. L-leucine reversible transport via proton symport (periplasm)
   H+ [periplasm] + L-Leucine [periplasm] -> H+ [cytosol] + L-Leucine [cytosol]
   Genes: HKFHAEKI_02510
   MetaNetX MNXR101055

366. Melibiose transport in via symport (periplasm)
   H+ [periplasm] + Melibiose [periplasm] -> H+ [cytosol] + Melibiose [cytosol]
   Genes: HKFHAEKI_01640 or HKFHAEKI_04333
   MetaNetX MNXR138587

367. Melibiose transport in via antiport (periplasm)
   H+ [periplasm] + Melibiose [cytosol] -> H+ [cytosol] + Melibiose [periplasm]
   Genes: HKFHAEKI_02287 or HKFHAEKI_02416 or HKFHAEKI_03104
   MetaNetX MNXR138588

368. L-methionine transport via ABC system (periplasm)
   ATP [cytosol] + H2O [cytosol] + L-Methionine [periplasm] -> ADP [cytosol] + H+ [cytosol] + L-Methionine [cytosol] + Phosphate [cytosol]
   Genes: HKFHAEKI_03254 or (HKFHAEKI_01346 and HKFHAEKI_01348) or (HKFHAEKI_01346 and HKFHAEKI_01347 and HKFHAEKI_01348) or (HKFHAEKI_04067 and HKFHAEKI_04068 and HKFHAEKI_04069 and HKFHAEKI_04070)
   Rhea 29779, 29780; MetaNetX MNXR101489

369. L-methionine tranport out via proton antiport (periplasm)
   H+ [periplasm] + L-Methionine [cytosol] -> H+ [cytosol] + L-Methionine [periplasm]
   Genes: HKFHAEKI_03381 or HKFHAEKI_04726

370. Manganese transport in via permease (no H+)
   Manganese [cytosol] -> Manganese [periplasm]
   Genes: HKFHAEKI_00652

371. Manganese (Mn+2) transport in via proton symport (periplasm)
   H+ [periplasm] + Manganese [periplasm] -> H+ [cytosol] + Manganese [cytosol]
   Genes: HKFHAEKI_00004 or HKFHAEKI_04192
   Rhea 29007, 29008; MetaNetX MNXR101681

372. L-phenylalanine reversible transport via proton symport (periplasm)
   H+ [periplasm] + L-Phenylalanine [periplasm] -> H+ [cytosol] + L-Phenylalanine [cytosol]
   Genes: HKFHAEKI_01427 or HKFHAEKI_02667 or HKFHAEKI_03007 or HKFHAEKI_03241
   Rhea 28923, 28924; MetaNetX MNXR102635

373. L-phenylalanine transport out (periplasm)
   L-Phenylalanine [cytosol] -> L-Phenylalanine [periplasm]
   Genes: HKFHAEKI_03007

374. L-serine reversible transport via proton symport (periplasm)
   H+ [periplasm] + L-Serine [periplasm] -> H+ [cytosol] + L-Serine [cytosol]
   Genes: HKFHAEKI_01837 or HKFHAEKI_02098 or HKFHAEKI_04276
   Rhea 28887, 28888; MetaNetX MNXR104352

375. L-serine export via facilitated transport
   L-Serine [cytosol] -> L-Serine [periplasm]
   Genes: HKFHAEKI_03109

376. L-serine via sodium symport (periplasm)
   Sodium [periplasm] + L-Serine [periplasm] -> Sodium [cytosol] + L-Serine [cytosol]
   Genes: HKFHAEKI_02077
   Rhea 29575, 29576; MetaNetX MNXR104346

377. Spermidine transport via ABC system (periplasm), EC 3.6.3.31
   ATP [cytosol] + H2O [cytosol] + Spermidine [periplasm] -> ADP [cytosol] + H+ [cytosol] + Phosphate [cytosol] + Spermidine [cytosol]
   Genes: HKFHAEKI_01846 or (HKFHAEKI_02963 and HKFHAEKI_02964) or (HKFHAEKI_02963 and HKFHAEKI_02964 and HKFHAEKI_02966) or (HKFHAEKI_00869 and HKFHAEKI_00870 and HKFHAEKI_00871 and HKFHAEKI_00872) or (HKFHAEKI_02963 and HKFHAEKI_02964 and HKFHAEKI_02965 and HKFHAEKI_02966)
   Rhea 29999, 30000; MetaNetX MNXR104494

378. Spermidine transport out via proton antiport (periplasm)
   H+ [periplasm] + Spermidine [cytosol] -> H+ [cytosol] + Spermidine [periplasm]
   Genes: HKFHAEKI_02362 and HKFHAEKI_02363
   Rhea 28735, 28736; MetaNetX MNXR104497

379. L-threonine transport via ABC system (periplasm)
   ATP [cytosol] + H2O [cytosol] + L-Threonine [periplasm] -> ADP [cytosol] + H+ [cytosol] + Phosphate [cytosol] + L-Threonine [cytosol]
   Genes: (HKFHAEKI_03261 and HKFHAEKI_03264) or (HKFHAEKI_03258 and HKFHAEKI_03262 and HKFHAEKI_03263 and HKFHAEKI_03264) or (HKFHAEKI_03258 and HKFHAEKI_03261 and HKFHAEKI_03262 and HKFHAEKI_03263 and HKFHAEKI_03264)
   MetaNetX MNXR104849

380. L-threonine efflux transport via proton antiport (periplasm)
   H+ [periplasm] + L-Threonine [cytosol] -> H+ [cytosol] + L-Threonine [periplasm]
   Genes: HKFHAEKI_01241 or HKFHAEKI_01617 or HKFHAEKI_04602
   Rhea 28995, 28996; MetaNetX MNXR104851

381. L-threonine reversible transport via proton symport (periplasm)
   H+ [periplasm] + L-Threonine [periplasm] -> H+ [cytosol] + L-Threonine [cytosol]
   Genes: HKFHAEKI_02098
   Rhea 28883, 28884; MetaNetX MNXR104850

382. L-threonine  via sodium symport (periplasm)
   Sodium [periplasm] + L-Threonine [periplasm] -> Sodium [cytosol] + L-Threonine [cytosol]
   Genes: HKFHAEKI_02077
   MetaNetX MNXR104842

383. L-tryptophan reversible transport via proton symport (periplasm)
   H+ [periplasm] + L-Tryptophan [periplasm] -> H+ [cytosol] + L-Tryptophan [cytosol]
   Genes: HKFHAEKI_01427 or HKFHAEKI_03007 or HKFHAEKI_03241 or HKFHAEKI_03949
   Rhea 28879, 28880; MetaNetX MNXR104950

384. L-tryptophan transport out (periplasm)
   L-Tryptophan [cytosol] -> L-Tryptophan [periplasm]
   Genes: HKFHAEKI_03007

385. L-tyrosine reversible transport via proton symport (periplasm)
   H+ [periplasm] + L-Tyrosine [periplasm] -> H+ [cytosol] + L-Tyrosine [cytosol]
   Genes: HKFHAEKI_00555 or HKFHAEKI_01427 or HKFHAEKI_02667 or HKFHAEKI_03007 or HKFHAEKI_03241
   Rhea 28875, 28876; MetaNetX MNXR105003

386. L-tyrosine transport out (periplasm)
   L-Tyrosine [cytosol] -> L-Tyrosine [periplasm]
   Genes: HKFHAEKI_03007

387. Uracil transport in via proton symport (periplasm)
   H+ [periplasm] + Uracil [periplasm] -> H+ [cytosol] + Uracil [cytosol]
   Genes: HKFHAEKI_00986 or HKFHAEKI_03858
   Rhea 29239, 29240; MetaNetX MNXR105148

388. Uracil export via facillitated diffusion (periplasm)
   Uracil [cytosol] -> Uracil [periplasm]

389. L-valine transport via ABC system (periplasm)
   ATP [cytosol] + H2O [cytosol] + L-Valine [periplasm] -> ADP [cytosol] + H+ [cytosol] + Phosphate [cytosol] + L-Valine [cytosol]
   Genes: HKFHAEKI_01278 or (HKFHAEKI_03261 and HKFHAEKI_03264) or (HKFHAEKI_03258 and HKFHAEKI_03262 and HKFHAEKI_03263 and HKFHAEKI_03264) or (HKFHAEKI_04067 and HKFHAEKI_04068 and HKFHAEKI_04069 and HKFHAEKI_04070) or (HKFHAEKI_00549 and HKFHAEKI_00550 and HKFHAEKI_00551 and HKFHAEKI_00552 and HKFHAEKI_00553) or (HKFHAEKI_03258 and HKFHAEKI_03261 and HKFHAEKI_03262 and HKFHAEKI_03263 and HKFHAEKI_03264)
   Rhea 29803, 29804; MetaNetX MNXR105187

390. L-valine transport out via proton antiport (periplasm)
   H+ [periplasm] + L-Valine [cytosol] -> H+ [cytosol] + L-Valine [periplasm]
   Genes: HKFHAEKI_04714 or HKFHAEKI_04726

391. L-valine reversible transport via proton symport (periplasm)
   H+ [periplasm] + L-Valine [periplasm] -> H+ [cytosol] + L-Valine [cytosol]
   Genes: HKFHAEKI_02510 or HKFHAEKI_04714
   MetaNetX MNXR105188

Subsystem: Transport, Inner Membrane